One subsystem of KBase model GCF_000803645.1, a genome-scale metabolic model of Sphingopyxis fribergensis: 4 reactions and 5 genes.
The model file names no subsystems; reactions are grouped by the subsystem or pathway that their identifiers have in BiGG, VMH, KEGG or MetaCyc, so a group may be only a fragment of its pathway.

- H2O + 3-Hydroxy-L-kynurenine → L-Alanine + H+ + 3-Hydroxyanthranilate in the cytosol. 3-Hydroxy-L-kynurenine hydrolase (EC 3.7.1.3), encoded by SKP52_RS06820. KEGG R02668.
- H2O + Indole-3-acetamide → NH3 + Indoleacetate in the cytosol. Indole-3-acetamide amidohydrolase (EC 3.5.1.4), encoded by SKP52_RS15190. KEGG R03096.
- O2 + L-Tryptophan → N-Formylkynurenine in the cytosol. L-tryptophan:oxygen 2,3-oxidoreductase (decyclizing) (EC 1.13.11.11, 1.13.11.52), encoded by SKP52_RS06810 and SKP52_RS13020. KEGG R00678.
- H2O + N-Formylkynurenine ⇌ Formate + H+ + L-Kynurenine in the cytosol. N-Formyl-L-kynurenine amidohydrolase (EC 3.5.1.9), encoded by SKP52_RS06815. KEGG R01959.

Genes: SKP52_RS06820, SKP52_RS06815, SKP52_RS15190, SKP52_RS06810, SKP52_RS13020

Subsystem: Tryptophan metabolism